One subsystem of Maribacter_algarum (AuReMe/HoloInteract), a genome-scale metabolic model of Maribacter algarum (ex Zhang et al. 2020): 3 reactions and 3 genes.

reaction | equation | compartment | EC | gene rule | PMID
nicotinate phosphoribosyltransferase | nicotinate + 5-phospho-α-D-ribose 1-diphosphate + ATP + H2O => β-nicotinate D-ribonucleotide + diphosphate + ADP + phosphate | cytosol | - | FEE95_RS13910 | -
nicotinate-nucleotide adenylyltransferase | β-nicotinate D-ribonucleotide + ATP + H+ => nicotinate adenine dinucleotide + diphosphate | cytosol | - | FEE95_RS04640 | -
NAD(+) synthase | ammonium + ATP + nicotinate adenine dinucleotide => H+ + AMP + diphosphate + NAD+ | cytosol | - | FEE95_RS16475 | -

Genes: FEE95_RS16475, FEE95_RS04640, FEE95_RS13910

Subsystem: NAD salvage pathway I (PNC VI cycle)